Histidine metabolism in an organism or community that the file does not name
Subsystem of SRR9222326.asm1 (Gibbons-Lab/2021_microbiome_course_data), a genome-scale metabolic model of an organism or community that the file does not name. It holds 20 reactions and 17 genes.
The model file names no subsystems; reactions are grouped by the subsystem or pathway that their identifiers have in BiGG, VMH, KEGG or MetaCyc, so a group may be only a fragment of its pathway.

- N-Formyl-L-glutamate + H2O → Formate + L-Glutamate + H+ in the cytosol. N-Formyl-L-glutamate amidohydrolase (EC 3.5.1.68), no gene assigned.
- L-Glutamate + 3-(Imidazol-4-yl)-2-oxopropyl phosphate → 2-Oxoglutarate + L-Histidinol phosphate in the cytosol. Histidinol-phosphate transaminase (EC 2.6.1.9), encoded by k141_161_141 or k141_97_6.
- H2O + L-Histidinol phosphate → L-Histidinol + Phosphate in the cytosol. Histidinol-phosphatase (EC 3.1.3.15), encoded by k141_153_18 or k141_160_67 or k141_161_140.
- H2O + L-Histidinol + 2 Nicotinamide adenine dinucleotide → 3 H+ + L-Histidine + 2 Nicotinamide adenine dinucleotide - reduced in the cytosol. Histidinol dehydrogenase, cytosol (EC 1.1.1.23), encoded by k141_161_142.
- L-Histidine → Ammonium + Urocanate in the cytosol. Histidase r (EC 4.3.1.3), encoded by k141_174_42.
- H2O + Urocanate → 4-Imidazolone-5-propanoate in the cytosol. Urocanase (EC 4.2.1.49), encoded by k141_174_46.
- 4-Imidazolone-5-propanoate + H2O → N-Formimino-L-glutamate in the cytosol. 4 Imidazolone 5 propanoate propionase, encoded by k141_174_44.
- H2O + N-Formimino-L-glutamate → Formamide + L-Glutamate in the cytosol. N Formimino L glutamate formiminohydrolase, no gene assigned.
- 4-Imidazolone-5-propanoate + H2O → N-Formimidoyl-L-glutamate in the cytosol. Imidazolonepropionase (EC 3.5.2.7), encoded by k141_174_44.
- N-Formimidoyl-L-glutamate + 5,6,7,8-Tetrahydrofolate → 5-Formiminotetrahydrofolate + L-Glutamate in the cytosol. Formimidoyltransferase cyclodeaminase (EC 2.1.2.5, 4.3.1.4), encoded by k141_174_45.
- H2O + L-Histidinol + 2 Nicotinamide adenine dinucleotide → 3 H+ + L-Histidine + 2 Nicotinamide adenine dinucleotide - reduced in the cytosol. Histidinol dehydrogenase (EC 1.1.1.23), encoded by k141_161_142.
- L-Histidinol + Nicotinamide adenine dinucleotide ⇌ H+ + L-histidinal + Nicotinamide adenine dinucleotide - reduced in the cytosol. Histidinol dehydrogenase step (Histidinal forming), encoded by k141_161_142.
- H2O + L-histidinal + Nicotinamide adenine dinucleotide → 2 H+ + L-Histidine + Nicotinamide adenine dinucleotide - reduced in the cytosol. Histidinol dehydrogenase (histidine forming), encoded by k141_161_142.
- ATP + Alpha-D-Ribose 5-phosphate ⇌ AMP + H+ + 5-Phospho-alpha-D-ribose 1-diphosphate in the cytosol. Phosphoribosylpyrophosphate synthetase (EC 2.7.6.1), encoded by k141_127_69.
- ATP + 5-Phospho-alpha-D-ribose 1-diphosphate → Diphosphate + 1-(5-Phosphoribosyl)-ATP in the cytosol. ATP phosphoribosyltransferase (EC 2.4.2.17), encoded by k141_161_143.
- H2O + 1-(5-Phosphoribosyl)-ATP → H+ + Diphosphate + 1-(5-Phosphoribosyl)-AMP in the cytosol. Phosphoribosyl-ATP pyrophosphatase (EC 3.6.1.31), encoded by k141_127_55 or k141_159_123 or k141_161_142.
- H2O + 1-(5-Phosphoribosyl)-AMP → 1-(5-Phosphoribosyl)-5-[(5-phosphoribosylamino)methylideneamino]imidazole-4-carboxamide in the cytosol. Phosphoribosyl-AMP cyclohydrolase (EC 3.5.4.19), encoded by k141_159_123 or k141_161_142.
- 1-(5-Phosphoribosyl)-5-[(5-phosphoribosylamino)methylideneamino]imidazole-4-carboxamide ⇌ 5-[(5-phospho-1-deoxyribulos-1-ylamino)methylideneamino]-1-(5-phosphoribosyl)imidazole-4-carboxamide in the cytosol. 1-(5-phosphoribosyl)-5-[(5-phosphoribosylamino)methylideneamino)imidazole-4-carboxamide isomerase (EC 5.3.1.16), encoded by k141_159_121.
- L-Glutamine + 5-[(5-phospho-1-deoxyribulos-1-ylamino)methylideneamino]-1-(5-phosphoribosyl)imidazole-4-carboxamide → 5-Amino-1-(5-Phospho-D-ribosyl)imidazole-4-carboxamide + D-erythro-1-(Imidazol-4-yl)glycerol 3-phosphate + L-Glutamate + H+ in the cytosol. Imidazole-glycerol-3-phosphate synthase (EC 2.4.2.-, 4.1.3.-), encoded by k141_159_120 or k141_159_122 or (k141_159_120 and k141_159_122).
- D-erythro-1-(Imidazol-4-yl)glycerol 3-phosphate → H2O + 3-(Imidazol-4-yl)-2-oxopropyl phosphate in the cytosol. Imidazoleglycerol-phosphate dehydratase (EC 4.2.1.19), encoded by k141_161_140.